One subsystem of cleanWorkspace (franciscozorrilla/Chalmers-iGEM2018), a genome-scale metabolic model of an organism or community that the file does not name: 16 reactions and 9 genes.

1. HMR_1535, EC 1.3.1.72
   H+ + lanosterol + NADPH => 24,25-dihydrolanosterol + NADP+  (system)
   Genes: DHCR24

2. Sterol 14Alpha-Demethylase, EC 1.14.13.70
   24,25-dihydrolanosterol + H+ + NADPH + oxygen => 4,4-dimethyl-14alpha-hydroxymethyl-5alpha-cholesta-8-en-3beta-ol + water + NADP+  (system)
   Genes: CYP51A1

3. Sterol 14Alpha-Demethylase, EC 1.14.13.70
   4,4-dimethyl-14alpha-hydroxymethyl-5alpha-cholesta-8-en-3beta-ol + H+ + NADPH + oxygen => 4,4-dimethyl-14alpha-formyl-5alpha-cholesta-8-en-3beta-ol + 2 water + NADP+  (system)
   Genes: CYP51A1

4. Sterol 14Alpha-Demethylase, EC 1.14.13.70
   4,4-dimethyl-14alpha-formyl-5alpha-cholesta-8-en-3beta-ol + H+ + NADPH + oxygen => 4,4-dimethyl-5alpha-cholesta-8,14-dien-3-beta-ol + formate + water + NADP+  (system)
   Genes: CYP51A1

5. Delta14-Sterol Reductase, EC 1.3.1.70
   4,4-dimethyl-5alpha-cholesta-8,14-dien-3-beta-ol + H+ + NADPH => 4,4-dimethyl-5alpha-cholesta-8-en-3-beta-ol + NADP+  (system)
   Genes: LBR or TM7SF2

6. Methylsterol Monooxygenase, EC 1.14.13.72
   4,4-dimethyl-5alpha-cholesta-8-en-3-beta-ol + H+ + NADPH + oxygen => 4alpha-hydroxymethyl-4beta-methyl-5alpha-cholesta-8-en-3beta-ol + water + NADP+  (system)
   Genes: MSMO1 or FAXDC2

7. Methylsterol Monooxygenase, EC 1.14.13.72
   4alpha-hydroxymethyl-4beta-methyl-5alpha-cholesta-8-en-3beta-ol + H+ + NADPH + oxygen => 4alpha-formyl-4beta-methyl-5alpha-cholesta-8-en-3beta-ol + 2 water + NADP+  (system)
   Genes: MSMO1 or FAXDC2

8. Methylsterol Monooxygenase, EC 1.14.13.72
   4alpha-formyl-4beta-methyl-5alpha-cholesta-8-en-3beta-ol + H+ + NADPH + oxygen => 4alpha-carboxy-4beta-methyl-5alpha-cholesta-8-en-3beta-ol + water + NADP+  (system)
   Genes: MSMO1 or FAXDC2

9. 3Beta-Hydroxysteroid-4Alpha-Carboxylate 3-Dehydrogenase (Decarboxylating), EC 1.1.1.170
   4alpha-carboxy-4beta-methyl-5alpha-cholesta-8-en-3beta-ol + NADP+ => 4alpha-methyl-5alpha-cholesta-8-en-3-one + carbon dioxide + H+ + NADPH  (system)
   Genes: NSDHL

10. 3Beta-Hydroxysteroid 3-Dehydrogenase, EC 1.1.1.270
   4alpha-methyl-5alpha-cholesta-8-en-3-one + H+ + NADPH => 4alpha-methyl-cholesta-8-enol + NADP+  (system)
   Genes: HSD17B7

11. Methylsterol Monooxygenase, EC 1.14.13.72
   4alpha-methyl-cholesta-8-enol + H+ + NADPH + oxygen => 4alpha-hydroxymethyl-5alpha-cholesta-8-en-3beta-ol + water + NADP+  (system)
   Genes: MSMO1 or FAXDC2

12. Methylsterol Monooxygenase, EC 1.14.13.72
   4alpha-hydroxymethyl-5alpha-cholesta-8-en-3beta-ol + H+ + NADPH + oxygen => 4alpha-formyl-5alpha-cholesta-8-en-3beta-ol + 2 water + NADP+  (system)
   Genes: MSMO1 or FAXDC2

13. Methylsterol Monooxygenase, EC 1.14.13.72
   4alpha-formyl-5alpha-cholesta-8-en-3beta-ol + H+ + NADPH + oxygen => 4alpha-carboxy-5alpha-cholesta-8-en-3beta-ol + water + NADP+  (system)
   Genes: MSMO1 or FAXDC2

14. 3Beta-Hydroxysteroid-4Alpha-Carboxylate 3-Dehydrogenase (Decarboxylating), EC 1.1.1.170
   4alpha-carboxy-5alpha-cholesta-8-en-3beta-ol + NADP+ => 5alpha-cholesta-8-en-3-one + carbon dioxide + H+ + NADPH  (system)
   Genes: NSDHL

15. 3Beta-Hydroxysteroid 3-Dehydrogenase, EC 1.1.1.270
   5alpha-cholesta-8-en-3-one + H+ + NADPH => cholestenol + NADP+  (system)
   Genes: HSD17B7

16. HMR_1553, EC 5.3.3.5
   cholestenol => lathosterol  (system)
   Genes: EBP

Genes: DHCR24, CYP51A1, LBR, TM7SF2, MSMO1, FAXDC2, NSDHL, HSD17B7, EBP

Subsystem: Cholesterol biosynthesis 3  (Kandustch-Russell pathway)